nodulatedPlant (diCenzo-Lab/011_2023_Soybean_FBA): bja00053
Organism: an organism or community that the file does not name
5 reactions and 8 genes.
The model file names no subsystems; reactions are grouped by the subsystem or pathway that their identifiers have in BiGG, VMH, KEGG or MetaCyc, so a group may be only a fragment of its pathway.

1. Bacteroid_DDGHL
   Bacteroid_5dh4dglc + Bacteroid_h => Bacteroid_25dop + Bacteroid_co2 + Bacteroid_h2o  (cytosol)
   Genes: Bacteroid_blr5871

2. Bacteroid_DOPOR
   Bacteroid_25dop + Bacteroid_h2o + Bacteroid_nadp <=> Bacteroid_akg + 2 Bacteroid_h + Bacteroid_nadph  (cytosol)

3. Bacteroid_UROLACer
   Bacteroid_glac + Bacteroid_h2o <=> Bacteroid_glcur + Bacteroid_h  (cytosol)

4. Bacteroid_GLACO
   Bacteroid_glac + 2 Bacteroid_h2o + Bacteroid_nad => Bacteroid_glcr + Bacteroid_h + Bacteroid_nadh  (cytosol)
   Genes: Bacteroid_bll4784 or (Bacteroid_bll6322 or Bacteroid_bll7607 or Bacteroid_blr2816 or Bacteroid_blr3776 or Bacteroid_blr5873)

5. Bacteroid_GLCRD
   Bacteroid_glcr => Bacteroid_5dh4dglc + Bacteroid_h2o  (cytosol)
   Genes: Bacteroid_blr5872

Genes: Bacteroid_blr5871, Bacteroid_bll4784, Bacteroid_bll6322, Bacteroid_bll7607, Bacteroid_blr2816, Bacteroid_blr3776, Bacteroid_blr5873, Bacteroid_blr5872